One subsystem of The Consensus Genome-Scale Metabolic Model of Yeast (hongzhonglu/digital_cell_course), a genome-scale metabolic model of Saccharomyces cerevisiae S288C: 17 reactions and 10 genes.

reaction | equation | compartment | EC | gene rule | PMID
2-aceto-2-hydroxybutanoate synthase | 2-oxobutanoate + H+ + pyruvate => (S)-2-acetyl-2-hydroxybutanoate + carbon dioxide | mitochondrion | 2.2.1.6 | (ILV6 and ILV2) or ILV2 | 8972574
ketol-acid reductoisomerase (2-aceto-2-hydroxybutanoate) | (S)-2-acetyl-2-hydroxybutanoate + H+ + NADPH => (2R,3R)-2,3-dihydroxy-3-methylpentanoate + NADP(+) | mitochondrion | 1.1.1.86 | ILV5 | 3027658
dihydroxy-acid dehydratase (2,3-dihydroxy-3-methylpentanoate) | (2R,3R)-2,3-dihydroxy-3-methylpentanoate => (S)-3-methyl-2-oxopentanoate + H2O | mitochondrion | 4.2.1.9 | ILV3 | 14576278
2-oxo-4-methyl-3-carboxypentanoate decarboxylation | (2S)-2-isopropyl-3-oxosuccinate + H+ => 4-methyl-2-oxopentanoate + carbon dioxide | mitochondrion | 2.6.1.42 | - | -
3-isopropylmalate dehydratase | (2R,3S)-3-isopropylmalate <=> 2-isopropylmaleic acid + H2O | cytoplasm | 4.2.1.33 | LEU1 | 3071717
2-isopropylmalate hydratase | 2-isopropylmaleic acid + H2O <=> 2-isopropylmalate | cytoplasm | 4.2.1.33 | LEU1 | 3071717
3-isopropylmalate dehydrogenase | (2R,3S)-3-isopropylmalate + NAD => (2S)-2-isopropyl-3-oxosuccinate + H+ + NADH | cytoplasm | 1.1.1.85 | LEU2 | 6297759
2-oxo-4-methyl-3-carboxypentanoate decarboxylation | (2S)-2-isopropyl-3-oxosuccinate + H+ => 4-methyl-2-oxopentanoate + carbon dioxide | cytoplasm | 2.6.1.42 | - | -
leucine transaminase | 2-oxoglutarate + L-leucine <=> 4-methyl-2-oxopentanoate + L-glutamate | cytoplasm | 2.6.1.42 | BAT2 | 9748245
isoleucine transaminase | 2-oxoglutarate + L-isoleucine <=> (S)-3-methyl-2-oxopentanoate + L-glutamate | cytoplasm | 2.6.1.42 | BAT2 | 8798704
acetolactate synthase | H+ + 2 pyruvate => 2-acetyllactic acid + carbon dioxide | mitochondrion | 2.2.1.6 | (ILV6 and ILV2) or ILV2 | 8972574
acetohydroxy acid isomeroreductase | 2-acetyllactic acid + H+ + NADPH => (R)-2,3-dihydroxy-3-methylbutanoate + NADP(+) | mitochondrion | 1.1.1.86 | ILV5 | 8972574
dihydroxy-acid dehydratase (2,3-dihydroxy-3-methylbutanoate) | (R)-2,3-dihydroxy-3-methylbutanoate => 3-methyl-2-oxobutanoate + H2O | mitochondrion | 4.2.1.9 | ILV3 | 14576278
2-isopropylmalate synthase | 3-methyl-2-oxobutanoate + acetyl-CoA + H2O => 2-isopropylmalate + coenzyme A + H+ | mitochondrion | 2.3.3.13 | LEU4 | 6090272
valine transaminase, mitochondiral | 2-oxoglutarate + L-valine <=> 3-methyl-2-oxobutanoate + L-glutamate | mitochondrion | 2.6.1.42 | BAT1 | 9748245
(S)-Methylmalonate semialdehyde:NAD+ oxidoreductase | H2O + NAD + (S)-Methylmalonate semialdehyde <=> 2 H+ + NADH + Methylmalonate | cytoplasm | 1.2.1.3 | HFD1 | -
(2R,3S)-3-methylmalate:NAD+ oxidoreductase | NAD + (2R,3S)-3-methylmalate => 2-oxobutanoate + carbon dioxide + NADH | cytoplasm | 1.1.1.-, 1.1.1.85 | - | -

Genes: ILV6, ILV2, LEU1, LEU4, LEU2, ILV5, ILV3, BAT2, BAT1, HFD1

Subsystem: Valine, leucine and isoleucine metabolism